Listeria_monocytogenes_J0161_FSL_R2_499 (opencobra/cobratoolbox): Glutamate metabolism
Organism: Listeria monocytogenes J0161
7 reactions and 8 genes.

- 2-Oxoglutarate + D-alanine <=> pyruvate + D-Glutamate in the cytosol. D-alanine transaminase (EC 2.6.1.21), encoded by 393130.11.peg.1666.
- D-Glutamate <=> L-glutamate(1-) in the cytosol. glutamate racemase (EC 5.1.1.3), encoded by 393130.11.peg.1280.
- ATP + L-glutamate(1-) + Ammonium => H+ + phosphate + ADP + L-glutamine in the cytosol. glutamine synthetase (EC 6.3.1.2), encoded by 393130.11.peg.1343.
- NADP+ + 2 L-glutamate(1-) <=> H+ + NADPH + 2-Oxoglutarate + L-glutamine in the cytosol. L-Glutamate:NADP+ oxidoreductase (transaminating), encoded by 393130.11.peg.1778 and 393130.11.peg.1779.
- H2O + NADP+ + L-glutamate(1-) <=> H+ + NADPH + 2-Oxoglutarate + Ammonium in the cytosol. glutamate dehydrogenase (NADP) (EC 1.4.1.13, 1.4.1.3, 1.4.1.4), encoded by 393130.11.peg.603.
- H+ + NADPH + 2-Oxoglutarate + L-glutamine => NADP+ + 2 L-glutamate(1-) in the cytosol. glutamate synthase (NADPH) (EC 1.4.1.13), encoded by 393130.11.peg.1779 and 393130.11.peg.1778.
- H+ + L-glutamate(1-) => CO2 + 4-Aminobutanoate in the cytosol. Glutamate Decarboxylase (EC 4.1.1.15), encoded by 393130.11.peg.2424 or 393130.11.peg.2497.

Genes: 393130.11.peg.1666, 393130.11.peg.1343, 393130.11.peg.2424, 393130.11.peg.2497, 393130.11.peg.603, 393130.11.peg.1778, 393130.11.peg.1779, 393130.11.peg.1280